Fructose and mannose metabolism in Blautia nov ERR2230066
Subsystem of AGORA2 Blautia nov ERR2230066, a genome-scale metabolic model of Blautia nov ERR2230066, version 2.01. It holds 8 reactions and 13 genes.

1. D-Fructose 1-Phosphate D-Glyceraldehyde-3-Phosphate-Lyase, EC 4.1.2.13
   D-Fructose 1-phosphate <-> Dihydroxyacetone phosphate + D-Glyceraldehyde  (cytosol)
   Genes: ERR2230066.contigs.RAST.CDS.1563

2. Rhamnulose-1-phosphate aldolase, EC 4.1.2.19
   L-Rhamnulose 1-phosphate <-> Dihydroxyacetone phosphate + (S)-lactaldehyde  (cytosol)
   Genes: ERR2230066.contigs.RAST.CDS.2143

3. L-fucose isomerase, EC 5.3.1.25
   L-fucose <-> L-fuculose  (cytosol)
   Genes: ERR2230066.contigs.RAST.CDS.2167

4. Alpha-galactosidase (EC 3.2.1.22)
   Water + mannotriose (beta-1,4) <-> D-Galactose + Melibiose  (cytosol)
   Genes: ERR2230066.contigs.RAST.CDS.717 or ERR2230066.contigs.RAST.CDS.3356 or ERR2230066.contigs.RAST.CDS.296 or ERR2230066.contigs.RAST.CDS.3275

5. L-rhamnose isomerase, EC 5.3.1.14
   L-Rhamnose <-> L-Rhamnulose  (cytosol)
   Genes: ERR2230066.contigs.RAST.CDS.2144

6. rhamnulokinase, EC 2.7.1.5
   ATP + L-Rhamnulose -> ADP + proton + L-Rhamnulose 1-phosphate  (cytosol)
   Genes: ERR2230066.contigs.RAST.CDS.2146 or ERR2230066.contigs.RAST.CDS.2145

7. D-Sorbitol Dehydrogenase (D-Fructose Producing), EC 1.1.1.14, 1.1.1.15
   Nicotinamide adenine dinucleotide + D-glucitol -> D-Fructose + proton + Nicotinamide adenine dinucleotide - reduced  (cytosol)
   Genes: ERR2230066.contigs.RAST.CDS.2600

8. Hexokinase (D-Fructose:ATP), EC 2.7.1.1, 2.7.1.4
   ATP + D-Fructose -> ADP + D-Fructose 6-phosphate + proton  (cytosol)
   Genes: ERR2230066.contigs.RAST.CDS.2555 or ERR2230066.contigs.RAST.CDS.1137